# Cardiolipin Biosynthesis CL(a-15:0/i-15:0/18:2(9Z,11Z)/a-25:0) (PW535359)

Organism: Mus musculus
Category: Metabolic
Propagated by homology from PW411414

## Description
Cardiolipin (CL) is an important component of the inner mitochondrial membrane where it constitutes about 20% of the total lipid composition. It is essential for the optimal function of numerous enzymes that are involved in mitochondrial energy metabolism (Wikipedia). Cardiolipin biosynthesis occurs mainly in the mitochondria, but there also exists an alternative synthesis route for CDP-diacylglycerol that takes place in the endoplasmic reticulum. This second route may supplement this pathway. All membrane-localized enzymes are coloured dark green in the image. First, dihydroxyacetone phosphate (or glycerone phosphate) from glycolysis is used by the cytosolic enzyme glycerol-3-phosphate dehydrogenase [NAD(+)] to synthesize sn-glycerol 3-phosphate. Second, the mitochondrial outer membrane enzyme glycerol-3-phosphate acyltransferase esterifies an acyl-group to the sn-1 position of sn-glycerol 3-phosphate to form 1-acyl-sn-glycerol 3-phosphate (lysophosphatidic acid or LPA). Third, the enzyme 1-acyl-sn-glycerol-3-phosphate acyltransferase converts LPA into phosphatidic acid (PA or 1,2-diacyl-sn-glycerol 3-phosphate) by esterifying an acyl-group to the sn-2 position of the glycerol backbone. PA is then transferred to the inner mitochondrial membrane to continue cardiolipin synthesis. Fourth, magnesium-dependent phosphatidate cytidylyltransferase catalyzes the conversion of PA into CDP-diacylglycerol. Fifth, CDP-diacylglycerol--glycerol-3-phosphate 3-phosphatidyltransferase synthesizes phosphatidylglycerophosphate (PGP). Sixth, phosphatidylglycerophosphatase and protein-tyrosine phosphatase dephosphorylates PGP to form phosphatidylglycerol (PG). Last, cardiolipin synthase catalyzes the synthesis of cardiolipin by transferring a phosphatidyl group from a second CDP-diacylglycerol to PG. It requires a divalent metal cation cofactor.